bin21.mdl (vicru93/Community-scale-metabolic-modelling-in-AD): Phenylalanine, tyrosine and tryptophan biosynthesis
Organism: an organism or community that the file does not name
12 reactions and 12 genes.
The model file names no subsystems; reactions are grouped by the subsystem or pathway that their identifiers have in BiGG, VMH, KEGG or MetaCyc, so a group may be only a fragment of its pathway.

reaction | equation | compartment | EC | gene rule | PMID
rxn01740_c0: Shikimate:NADP+ 3-oxidoreductase | NADP + Shikimate <=> NADPH + H+ + 3-Dehydroshikimate | cytosol | 1.1.1.282, 1.1.1.25 | bin21.fa_assembly.RAST.CDS.360_mRNA and bin21.fa_assembly.RAST.CDS.360 | -
rxn01332_c0: Phosphoenolpyruvate:D-erythrose-4-phosphate C-(1-carboxyvinyl)transferase (phosphate hydrolysing, 2-carboxy-2-oxoethyl-forming) | H2O + Phosphoenolpyruvate + D-Erythrose4-phosphate => Phosphate + DAHP | cytosol | 4.1.2.15, 2.5.1.54 | bin21.fa_assembly.RAST.CDS.1055 | -
rxn02212_c0: 2-Dehydro-3-deoxy-D-arabino-heptonate 7-phosphate phosphate-lyase (cyclyzing) | DAHP => Phosphate + 5-Dehydroquinate | cytosol | 4.2.3.4 | bin21.fa_assembly.RAST.CDS.1159_mRNA and bin21.fa_assembly.RAST.CDS.1159 | -
rxn02213_c0: 3-Dehydroquinate hydro-lyase | 5-Dehydroquinate => H2O + 3-Dehydroshikimate | cytosol | 4.2.1.10 | bin21.fa_assembly.RAST.CDS.1345 and bin21.fa_assembly.RAST.CDS.1345_mRNA | -
rxn01739_c0: ATP:shikimate 3-phosphotransferase | ATP + Shikimate => ADP + H+ + 3-phosphoshikimate | cytosol | 2.7.1.71 | - | -
rxn02476_c0: Phosphoenolpyruvate:3-phosphoshikimate 5-O-(1-carboxyvinyl)-transferase | Phosphoenolpyruvate + 3-phosphoshikimate <=> Phosphate + 5-O--1-Carboxyvinyl-3-phosphoshikimate | cytosol | 2.5.1.19 | bin21.fa_assembly.RAST.CDS.1317 and bin21.fa_assembly.RAST.CDS.1317_mRNA | -
rxn01255_c0: 5-O-(1-Carboxyvinyl)-3-phosphoshikimate phosphate-lyase (chorismate-forming) | 5-O--1-Carboxyvinyl-3-phosphoshikimate => Phosphate + Chorismate | cytosol | 4.2.3.5 | bin21.fa_assembly.RAST.CDS.2165_mRNA and bin21.fa_assembly.RAST.CDS.2165 | -
rxn00727_c0: Chorismate pyruvate-lyase (amino-accepting) | L-Glutamine + Chorismate => Pyruvate + L-Glutamate + H+ + Anthranilate | cytosol | 4.1.3.27 | bin21.fa_assembly.RAST.CDS.2340 | -
rxn01256_c0: Chorismate pyruvatemutase | Chorismate => Prephenate | cytosol | 5.4.99.5 | bin21.fa_assembly.RAST.CDS.1055 | -
rxn01000_c0: prephenate hydro-lyase (decarboxylating; phenylpyruvate-forming) | H+ + Prephenate => H2O + CO2 + Phenylpyruvate | cytosol | 4.2.1.51, 4.2.1.91 | bin21.fa_assembly.RAST.CDS.1055 | -
rxn01268_c0: Prephenate:NAD+ oxidoreductase(decarboxylating) | NAD + Prephenate => NADH + CO2 + p-hydroxyphenylpyruvate | cytosol | 1.3.1.12 | - | -
rxn00726_c0: chorismate pyruvate-lyase (amino-accepting; anthranilate-forming) | NH3 + Chorismate => H2O + Pyruvate + H+ + Anthranilate | cytosol | 4.1.3.27 | bin21.fa_assembly.RAST.CDS.2340 | -